Cardiolipin Biosynthesis CL(16:1(9Z)/18:1(11Z)/18:1(11Z)/18:1(9Z)) (SMP0093118, PW094139)

Organism: Rattus norvegicus
Category: Metabolic

Summary
Cardiolipin (CL) is an important component of the inner mitochondrial membrane where it constitutes about 20% of the total lipid composition. It is essential for the optimal function of numerous enzymes that are involved in mitochondrial energy metabolism (Wikipedia). Cardiolipin biosynthesis occurs mainly in the mitochondria, but there also exists an alternative synthesis route for CDP-diacylglycerol that takes place in the endoplasmic reticulum. This second route may supplement this pathway. All membrane-localized enzymes are coloured dark green in the image. First, dihydroxyacetone phosphate (or glycerone phosphate) from glycolysis is used by the cytosolic enzyme glycerol-3-phosphate dehydrogenase [NAD(+)] to synthesize sn-glycerol 3-phosphate. Second, the mitochondrial outer membrane enzyme glycerol-3-phosphate acyltransferase esterifies an acyl-group to the sn-1 position of sn-glycerol 3-phosphate to form 1-acyl-sn-glycerol 3-phosphate (lysophosphatidic acid or LPA). Third, the enzyme 1-acyl-sn-glycerol-3-phosphate acyltransferase converts LPA into phosphatidic acid (PA or 1,2-diacyl-sn-glycerol 3-phosphate) by esterifying an acyl-group to the sn-2 position of the glycerol backbone. PA is then transferred to the inner mitochondrial membrane to continue cardiolipin synthesis. Fourth, magnesium-dependent phosphatidate cytidylyltransferase catalyzes the conversion of PA into CDP-diacylglycerol. Fifth, CDP-diacylglycerol--glycerol-3-phosphate 3-phosphatidyltransferase synthesizes phosphatidylglycerophosphate (PGP). Sixth, phosphatidylglycerophosphatase and protein-tyrosine phosphatase dephosphorylates PGP to form phosphatidylglycerol (PG). Last, cardiolipin synthase catalyzes the synthesis of cardiolipin by transferring a phosphatidyl group from a second CDP-diacylglycerol to PG. It requires a divalent metal cation cofactor.

Proteins
Phosphatidate cytidylyltransferase (Cds2, G3V8W2); Phosphatidylglycerophosphatase and protein-tyrosine phosphatase 1 (Ptpmt1, G3V7B6); CDP-diacylglycerol--glycerol-3-phosphate 3-phosphatidyltransferase (Pgs1, D4A5W8); Cardiolipin synthase (CMP-forming) (Crls1, Q5U2V5); Glycerol-3-phosphate dehydrogenase [NAD(+)] (Gpd1l, D3ZAP9); Glycerol-3-phosphate acyltransferase 2, mitochondrial (Gpat2, D3ZI76); 1-acylglycerol-3-phosphate O-acyltransferase 1

Metabolites
CDP-DG(16:1(9Z)/18:1(11Z)); CDP-DG(18:1(11Z)/18:1(9Z)); CL(16:1(9Z)/18:1(11Z)/18:1(11Z)/18:1(9Z)); Coenzyme A; Cytidine monophosphate; Cytidine triphosphate; Dihydroxyacetone phosphate; Glycerol 3-phosphate; Hydrogen Ion; LPA(16:1(9Z)/0:0); NAD; NADH; PA(16:1(9Z)/18:1(11Z)); PG(16:1(9Z)/18:1(11Z)); PGP(16:1(9Z)/18:1(11Z)); Palmitoleyl-CoA; Phosphate; Pyrophosphate; Water; cis-Vaccenoyl-CoA

Reactions
1. NADH + Dihydroxyacetone phosphate + Hydrogen Ion => NAD + Glycerol 3-phosphate; catalysed by Glycerol-3-phosphate dehydrogenase [NAD(+)], cytoplasmic (Gpd1l)
2. Palmitoleyl-CoA + Glycerol 3-phosphate => Coenzyme A + LPA(16:1(9Z)/0:0); catalysed by Glycerol-3-phosphate acyltransferase 2, mitochondrial (Gpat2)
3. LPA(16:1(9Z)/0:0) + cis-Vaccenoyl-CoA => Coenzyme A + PA(16:1(9Z)/18:1(11Z)); catalysed by 1-acylglycerol-3-phosphate O-acyltransferase 1
4. Transport: PA(16:1(9Z)/18:1(11Z)) [Mitochondrial Outer Membrane] => PA(16:1(9Z)/18:1(11Z)) [Mitochondrial Inner Membrane]
5. PA(16:1(9Z)/18:1(11Z)) + Cytidine triphosphate => CDP-DG(16:1(9Z)/18:1(11Z)) + Pyrophosphate; catalysed by Phosphatidate cytidylyltransferase (Cds2); EC 2.7.7.41
6. CDP-DG(16:1(9Z)/18:1(11Z)) + Glycerol 3-phosphate => Cytidine monophosphate + PGP(16:1(9Z)/18:1(11Z)); catalysed by CDP-diacylglycerol--glycerol-3-phosphate 3-phosphatidyltransferase (Pgs1); EC 2.7.8.5
7. Water + PGP(16:1(9Z)/18:1(11Z)) => PG(16:1(9Z)/18:1(11Z)) + Phosphate; catalysed by Phosphatidylglycerophosphatase and protein-tyrosine phosphatase 1 (Ptpmt1)
8. PG(16:1(9Z)/18:1(11Z)) + CDP-DG(18:1(11Z)/18:1(9Z)) => Cytidine monophosphate + CL(16:1(9Z)/18:1(11Z)/18:1(11Z)/18:1(9Z)); catalysed by Cardiolipin synthase (CMP-forming) (Crls1)

Linked pathways
Glycolysis via Dihydroxyacetone phosphate